C_reinhardtii_iCre1355_auto (ankueken/network_reduction_by_balanced_complexes): Transport, thylakoid lumen
Organism: Chlamydomonas reinhardtii
34 reactions and 3 genes.

1. H2O transport by passive diffusion, Thylakoid Lumen (H2Othu_f)
   H2O [thylakoid Lumen] => H2O [chloroplast]
   Genes: Cre12.g549300.t1.2 or Cre17.g711250.t1.2

2. NADPH transport  by free diffusion, Thylakoid Lumen (NADPHtu_f)
   NADPH [chloroplast] => NADPH [thylakoid Lumen]

3. NADP transport  by free diffusion, Thylakoid Lumen (NADPtu_f)
   NADP+ [chloroplast] => NADP+ [thylakoid Lumen]

4. O2 transport (diffusion), Thylakoid Lumen (O2trhu_f)
   O2 [chloroplast] => O2 [thylakoid Lumen]

5. Diphosphate transport via diffusion, thylakoid lumen (PPItu_f)
   Diphosphate [chloroplast] => Diphosphate [thylakoid Lumen]

6. H2O transport by passive diffusion, Thylakoid Lumen (H2Othu_b)
   H2O [chloroplast] => H2O [thylakoid Lumen]
   Genes: Cre12.g549300.t1.2 or Cre17.g711250.t1.2

7. NADPH transport  by free diffusion, Thylakoid Lumen (NADPHtu_b)
   NADPH [thylakoid Lumen] => NADPH [chloroplast]

8. NADP transport  by free diffusion, Thylakoid Lumen (NADPtu_b)
   NADP+ [thylakoid Lumen] => NADP+ [chloroplast]

9. O2 transport (diffusion), Thylakoid Lumen (O2trhu_b)
   O2 [thylakoid Lumen] => O2 [chloroplast]

10. Diphosphate transport via diffusion, thylakoid lumen (PPItu_b)
   Diphosphate [thylakoid Lumen] => Diphosphate [chloroplast]

11. alpha-carotene transport (ACAROtu_f)
   alpha-Carotene [chloroplast] => alpha-Carotene [thylakoid Lumen]

12. alpha-carotene transport (ACAROtu_b)
   alpha-Carotene [thylakoid Lumen] => alpha-Carotene [chloroplast]

13. beta carotene transport (Thylakoid Lumen) (CAROtu_f)
   beta-Carotene [thylakoid Lumen] => beta-Carotene [chloroplast]

14. beta carotene transport (Thylakoid Lumen) (CAROtu_b)
   beta-Carotene [chloroplast] => beta-Carotene [thylakoid Lumen]

15. chlorophyll a transport, lumen (CHLAtu_f)
   Chlorophyll a [chloroplast] => Chlorophyll a [thylakoid Lumen]

16. chlorophyll a transport, lumen (CHLAtu_b)
   Chlorophyll a [thylakoid Lumen] => Chlorophyll a [chloroplast]

17. chlorophyllide b transport, lumen (CHLDBtu_f)
   Chlorophyllide b [chloroplast] => Chlorophyllide b [thylakoid Lumen]

18. chlorophyllide b transport, lumen (CHLDBtu_b)
   Chlorophyllide b [thylakoid Lumen] => Chlorophyllide b [chloroplast]

19. gamma-carotene transport (GCAROtu_f)
   gamma-Carotene [chloroplast] => gamma-Carotene [thylakoid Lumen]

20. gamma-carotene transport (GCAROtu_b)
   gamma-Carotene [thylakoid Lumen] => gamma-Carotene [chloroplast]

21. Geranylgeranyl diphosphate transport via diffusion, thylakoid lumen (GGDPtu_f)
   Geranylgeranyl diphosphate [chloroplast] => Geranylgeranyl diphosphate [thylakoid Lumen]

22. Geranylgeranyl diphosphate transport via diffusion, thylakoid lumen (GGDPtu_b)
   Geranylgeranyl diphosphate [thylakoid Lumen] => Geranylgeranyl diphosphate [chloroplast]

23. oxidized glutathione transport via diffusion, lumen (GTHOXtu_f)
   Oxidized glutathione [chloroplast] => Oxidized glutathione [thylakoid Lumen]

24. oxidized glutathione transport via diffusion, lumen (GTHOXtu_b)
   Oxidized glutathione [thylakoid Lumen] => Oxidized glutathione [chloroplast]

25. reduced glutathione transport via diffusion, lumen (GTHRDtu_f)
   Reduced glutathione [chloroplast] => Reduced glutathione [thylakoid Lumen]

26. reduced glutathione transport via diffusion, lumen (GTHRDtu_b)
   Reduced glutathione [thylakoid Lumen] => Reduced glutathione [chloroplast]

27. Divalent cation (Mg2+) transport system, thylakoid (MG2tu_f)
   Magnesium [chloroplast] => Magnesium [thylakoid Lumen]
   Genes: Cre13.g564650.t1.1

28. Divalent cation (Mg2+) transport system, thylakoid (MG2tu_b)
   Magnesium [thylakoid Lumen] => Magnesium [chloroplast]
   Genes: Cre13.g564650.t1.1

29. Isopentenyl diphosphate transport via diffusion, thylakoid lumen (PDPtu_f)
   Phytyl diphosphate [chloroplast] => Phytyl diphosphate [thylakoid Lumen]

30. Isopentenyl diphosphate transport via diffusion, thylakoid lumen (PDPtu_b)
   Phytyl diphosphate [thylakoid Lumen] => Phytyl diphosphate [chloroplast]

31. Ascorbate transport, Thylakoid Lumen (ASCBtu_f)
   Ascorbate [chloroplast] => Ascorbate [thylakoid Lumen]

32. Ascorbate transport, Thylakoid Lumen (ASCBtu_b)
   Ascorbate [thylakoid Lumen] => Ascorbate [chloroplast]

33. chlorophyllide a transport via ABC system, thylakoid lumen (CHLDA1tu)
   ATP [chloroplast] + Chlorophyllide a [thylakoid Lumen] + H2O [chloroplast] => ADP [chloroplast] + Chlorophyllide a [chloroplast] + H+ [chloroplast] + Phosphate [chloroplast]

34. chlorophyllide a transport via ABC system, thylakoid lumen (CHLDA2tu)
   ATP [chloroplast] + Chlorophyllide a [chloroplast] + H2O [chloroplast] => ADP [chloroplast] + Chlorophyllide a [thylakoid Lumen] + H+ [chloroplast] + Phosphate [chloroplast]

Genes: Cre12.g549300.t1.2, Cre17.g711250.t1.2, Cre13.g564650.t1.1